Cardiolipin Biosynthesis CL(18:4(6Z,9Z,12Z,15Z)/20:2(11Z,14Z)/16:0/20:2(11Z,14Z)) (SMP0329414)

Organism: Mus musculus
Category: Metabolite Pathway / Metabolic

Summary
Cardiolipin (CL) is an important component of the inner mitochondrial membrane where it constitutes about 20% of the total lipid composition. It is essential for the optimal function of numerous enzymes that are involved in mitochondrial energy metabolism (Wikipedia). Cardiolipin biosynthesis occurs mainly in the mitochondria, but there also exists an alternative synthesis route for CDP-diacylglycerol that takes place in the endoplasmic reticulum. This second route may supplement this pathway. All membrane-localized enzymes are coloured dark green in the image. First, dihydroxyacetone phosphate (or glycerone phosphate) from glycolysis is used by the cytosolic enzyme glycerol-3-phosphate dehydrogenase [NAD(+)] to synthesize sn-glycerol 3-phosphate. Second, the mitochondrial outer membrane enzyme glycerol-3-phosphate acyltransferase esterifies an acyl-group to the sn-1 position of sn-glycerol 3-phosphate to form 1-acyl-sn-glycerol 3-phosphate (lysophosphatidic acid or LPA). Third, the enzyme 1-acyl-sn-glycerol-3-phosphate acyltransferase converts LPA into phosphatidic acid (PA or 1,2-diacyl-sn-glycerol 3-phosphate) by esterifying an acyl-group to the sn-2 position of the glycerol backbone. PA is then transferred to the inner mitochondrial membrane to continue cardiolipin synthesis. Fourth, magnesium-dependent phosphatidate cytidylyltransferase catalyzes the conversion of PA into CDP-diacylglycerol. Fifth, CDP-diacylglycerol--glycerol-3-phosphate 3-phosphatidyltransferase synthesizes phosphatidylglycerophosphate (PGP). Sixth, phosphatidylglycerophosphatase and protein-tyrosine phosphatase dephosphorylates PGP to form phosphatidylglycerol (PG). Last, cardiolipin synthase catalyzes the synthesis of cardiolipin by transferring a phosphatidyl group from a second CDP-diacylglycerol to PG. It requires a divalent metal cation cofactor.

References
PMID 3027100, PMID 3755721, PMID 3015943, PMID 1721057, PMID 16682971, PMID 16141072